Metabolic pathways - Nocardia iowensis (part 9 of 10)
KEGG pathway nie01100
Organism: Nocardia iowensis (Prokaryotes > Bacteria > Actinomycetota > Nocardia)
The steps and any description are KEGG's general ones. This genome's genes are matched to them by orthology.

Further reactions
  Links Enzyme N6-(lipoyl)lysine + 4-Methyl-2-oxopentanoate and [Dihydrolipoyllysine-residue (2-methylpropanoyl)transferase] S-(3-methylbutanoyl)dihydrolipoyllysine. 4-Methyl-2-oxopentanoate + Enzyme N6-(lipoyl)lysine <=> [Dihydrolipoyllysine-residue (2-methylpropanoyl)transferase] S-(3-methylbutanoyl)dihydrolipoyllysine + CO2 (R01702, EC 1.2.4.4). Catalysed by 2-oxoisovalerate dehydrogenase E1 component subunit alpha: pdhA; 2-oxoisovalerate dehydrogenase E1 component subunit beta: KV110_06515; 2-oxoisovalerate dehydrogenase E1 component: KV110_27210.
  L-Alanine <=> Pyruvate. L-Alanine + NAD+ + H2O <=> Pyruvate + Ammonia + NADH + H+ (R00396, EC 1.4.1.1). Catalysed by alanine dehydrogenase: ald (KV110_10990), ald (KV110_18410), KV110_22090.
  L-Alanine <=> D-Alanine (R00401, EC 5.1.1.1). Catalysed by alanine racemase: alr (KV110_05630).
  Formate <=> Oxalate. Oxalate <=> Formate + CO2 (R00522, EC 4.1.1.2). Catalysed by oxalate decarboxylase: KV110_13890.
  L-Citrulline <=> L-Arginine. L-Arginine + H2O <=> L-Citrulline + Ammonia (R00552, EC 3.5.3.6). Catalysed by arginine deiminase: arcA (KV110_36410).
  N(omega)-Hydroxyarginine <=> Nitric oxide. 2 N(omega)-Hydroxyarginine + Reduced flavodoxin + 2 Oxygen <=> 2 L-Citrulline + 2 Nitric oxide + Oxidized flavodoxin + 2 H2O (R11713, EC 1.14.14.47). Catalysed by nitric-oxide synthase, bacterial: KV110_00965.
  4-Guanidinobutanamide <=> 4-Guanidinobutanoate. 4-Guanidinobutanamide + H2O <=> 4-Guanidinobutanoate + Ammonia (R03180, EC 3.5.1.4). Catalysed by amidase: KV110_02620, KV110_07570, KV110_08470, KV110_10225, KV110_18425, KV110_18990, KV110_26120, KV110_28260, KV110_35715.
  D-Arginine <=> 5-Guanidino-2-oxopentanoate. D-Arginine + H2O + Oxygen <=> 5-Guanidino-2-oxopentanoate + Ammonia + Hydrogen peroxide (R02923, EC 1.4.3.3). Catalysed by D-amino-acid oxidase: KV110_29385.
  L-Arginine <=> N(omega)-Hydroxyarginine. 2 L-Arginine + 2 Reduced flavodoxin + 2 Oxygen <=> 2 N(omega)-Hydroxyarginine + 2 Oxidized flavodoxin + 2 H2O (R11712, EC 1.14.14.47). Catalysed by nitric-oxide synthase, bacterial: KV110_00965.
  L-Citrulline <=> L-Arginine. 2 L-Arginine + 3 Reduced flavodoxin + 4 Oxygen <=> 2 L-Citrulline + 2 Nitric oxide + 3 Oxidized flavodoxin + 4 H2O (R11711, EC 1.14.14.47). Catalysed by nitric-oxide synthase, bacterial: KV110_00965.
  Indole <=> L-Tryptophan. L-Serine + Indole <=> L-Tryptophan + H2O (R00674, EC 4.2.1.20). Catalysed by tryptophan synthase alpha chain: trpA; tryptophan synthase beta chain: trpB.
  Pyridoxal phosphate <=> Pyridoxamine phosphate. Pyridoxamine phosphate + H2O + Oxygen <=> Pyridoxal phosphate + Ammonia + Hydrogen peroxide (R00277, EC 1.4.3.5). Catalysed by pyridoxamine 5'-phosphate oxidase: pdxH.
  D-Gluconic acid <=> 6-Phospho-D-gluconate. ATP + D-Gluconic acid <=> ADP + 6-Phospho-D-gluconate (R01737, EC 2.7.1.12). Catalysed by gluconokinase: KV110_18590.
  O-Phospho-L-serine <=> L-Cysteine. O-Phospho-L-serine + Hydrogen sulfide <=> L-Cysteine + Orthophosphate (R07274, EC 2.5.1.47). Catalysed by cysteine synthase: KV110_18940, KV110_37880.
  O-Phospho-L-serine <=> S-Sulfo-L-cysteine. O-Phospho-L-serine + Thiosulfate <=> S-Sulfo-L-cysteine + Orthophosphate (R12092, EC 2.8.5.1). Catalysed by S-sulfo-L-cysteine synthase (3-phospho-L-serine-dependent): KV110_14465, KV110_15955.
  Thiamine <=> 5-(2-Hydroxyethyl)-4-methylthiazole + 4-Amino-5-hydroxymethyl-2-methylpyrimidine. Thiamine + H2O <=> 4-Amino-5-hydroxymethyl-2-methylpyrimidine + 5-(2-Hydroxyethyl)-4-methylthiazole + H+ (R02133, EC 3.5.99.2). Catalysed by thiaminase (transcriptional activator TenA): KV110_10340.
  4-Amino-5-aminomethyl-2-methylpyrimidine <=> 4-Amino-5-hydroxymethyl-2-methylpyrimidine. 4-Amino-5-aminomethyl-2-methylpyrimidine + H2O <=> 4-Amino-5-hydroxymethyl-2-methylpyrimidine + Ammonia (R09993, EC 3.5.99.2). Catalysed by thiaminase (transcriptional activator TenA): KV110_10340.
  Tryptamine <=> Indole-3-acetaldehyde. Tryptamine + H2O + Oxygen <=> Indole-3-acetaldehyde + Ammonia + Hydrogen peroxide (R02173, EC 1.4.3.4). Catalysed by monoamine oxidase: KV110_07500, KV110_29280.
  Androstenedione <=> Androsta-1,4-diene-3,17-dione. Androstenedione + Acceptor <=> Androsta-1,4-diene-3,17-dione + Reduced acceptor (R09884, EC 1.3.99.4). Catalysed by 3-oxosteroid 1-dehydrogenase: KV110_02990.
  Androsta-1,4-diene-3,17-dione <=> 9alpha-Hydroxyandrosta-1,4-diene-3,17-dione. Androsta-1,4-diene-3,17-dione + 2 Reduced ferredoxin + 2 H+ + Oxygen <=> 9alpha-Hydroxyandrosta-1,4-diene-3,17-dione + 2 Oxidized ferredoxin + H2O (R09860, EC 1.14.15.30). Catalysed by 3-ketosteroid 9alpha-monooxygenase subunit A: KV110_03040; 3-ketosteroid 9alpha-monooxygenase subunit B: KV110_07440, KV110_37315.
  3-Hydroxy-9,10-secoandrosta-1,3,5(10)-triene-9,17-dione <=> 3,4-Dihydroxy-9,10-secoandrosta-1,3,5(10)-triene-9,17-dione. 3-Hydroxy-9,10-secoandrosta-1,3,5(10)-triene-9,17-dione + Reduced FMN + Oxygen <=> 3,4-Dihydroxy-9,10-secoandrosta-1,3,5(10)-triene-9,17-dione + FMN + H2O (R09819, EC 1.14.14.12). Catalysed by 3-hydroxy-9,10-secoandrosta-1,3,5(10)-triene-9,17-dione monooxygenase: KV110_03035; 3-hydroxy-9,10-secoandrosta-1,3,5(10)-triene-9,17-dione monooxygenase reductase component: KV110_03020.
  3,4-Dihydroxy-9,10-secoandrosta-1,3,5(10)-triene-9,17-dione <=> 3-Hydroxy-5,9,17-trioxo-4,5:9,10-disecoandrosta-1(10),2-dien-4-oate. 3,4-Dihydroxy-9,10-secoandrosta-1,3,5(10)-triene-9,17-dione + Oxygen <=> 3-Hydroxy-5,9,17-trioxo-4,5:9,10-disecoandrosta-1(10),2-dien-4-oate (R04597, EC 1.13.11.25). Catalysed by 3,4-dihydroxy-9,10-secoandrosta-1,3,5(10)-triene-9,17-dione 4,5-dioxygenase: KV110_03025.
  3-Hydroxy-5,9,17-trioxo-4,5:9,10-disecoandrosta-1(10),2-dien-4-oate <=> 3-[(3aS,4S,7aS)-7a-Methyl-1,5-dioxo-octahydro-1H-inden-4-yl]propanoate. 3-Hydroxy-5,9,17-trioxo-4,5:9,10-disecoandrosta-1(10),2-dien-4-oate + H2O <=> 3-[(3aS,4S,7aS)-7a-Methyl-1,5-dioxo-octahydro-1H-inden-4-yl]propanoate + (2Z,4Z)-2-Hydroxyhexa-2,4-dienoate (R09883, EC 3.7.1.17). Catalysed by 4,5:9,10-diseco-3-hydroxy-5,9,17-trioxoandrosta-1(10),2-diene-4-oate hydrolase: KV110_03030.
  3-[(3aS,4S,7aS)-7a-Methyl-1,5-dioxo-octahydro-1H-inden-4-yl]propanoate <=> 3-[(3aS,4S,7aS)-7a-Methyl-1,5-dioxo-octahydro-1H-inden-4-yl]propanoyl-CoA. ATP + 3-[(3aS,4S,7aS)-7a-Methyl-1,5-dioxo-octahydro-1H-inden-4-yl]propanoate + CoA <=> AMP + Diphosphate + 3-[(3aS,4S,7aS)-7a-Methyl-1,5-dioxo-octahydro-1H-inden-4-yl]propanoyl-CoA (R10769, EC 6.2.1.41). Catalysed by HIP---CoA ligase: KV110_03105.
  Thymine <=> Thymidine. Thymidine + Orthophosphate <=> Thymine + 2-Deoxy-D-ribose 1-phosphate (R01570, EC 2.4.2.4). Catalysed by thymidine phosphorylase: KV110_06115.
  dTTP <=> dTMP. dTTP + H2O <=> dTMP + Diphosphate (R11323, EC 3.6.1.9, 3.6.1.-). Catalysed by nucleoside triphosphate diphosphatase: KV110_36190; nucleoside triphosphate pyrophosphatase: KV110_06365.
  Thymidine <=> dTMP. dTMP + H2O <=> Thymidine + Orthophosphate (R01569, EC 3.1.3.5). Catalysed by 5'-nucleotidase: KV110_19630; 5'-nucleotidase: KV110_39150.
  7,8-Diaminononanoate <=> 8-Amino-7-(carboxyamino)nonanoate. 7,8-Diaminononanoate + CO2 <=> 8-Amino-7-(carboxyamino)nonanoate (R12933, EC 6.3.3.3). Catalysed by dethiobiotin synthetase: bioD.
  3-Hydroxypimeloyl-CoA <=> 3-Oxopimeloyl-CoA. 3-Hydroxypimeloyl-CoA + NAD+ <=> 3-Oxopimeloyl-CoA + NADH + H+ (R05305, EC 1.1.1.35). Catalysed by 3-hydroxyacyl-CoA dehydrogenase / enoyl-CoA hydratase / 3-hydroxybutyryl-CoA epimerase: KV110_01935.
  3-Oxopimeloyl-CoA <=> Glutaryl-CoA. 3-Oxopimeloyl-CoA + CoA <=> Glutaryl-CoA + Acetyl-CoA (R05586, EC 2.3.1.16). Catalysed by acetyl-CoA acyltransferase: KV110_05900, KV110_31630, KV110_34090, KV110_40400.
  Biotin <=> Biotinyl-5'-AMP. ATP + Biotin <=> Diphosphate + Biotinyl-5'-AMP (R01074, EC 6.3.4.15). Catalysed by BirA family transcriptional regulator, biotin operon repressor / biotin---[acetyl-CoA-carboxylase] ligase: KV110_06385.
  Biotinyl-5'-AMP <=> Holo-[carboxylase]. Biotinyl-5'-AMP + Apo-[carboxylase] <=> AMP + Holo-[carboxylase] (R05145, EC 6.3.4.15). Catalysed by BirA family transcriptional regulator, biotin operon repressor / biotin---[acetyl-CoA-carboxylase] ligase: KV110_06385.
  Urea <=> Urea-1-carboxylate. ATP + Urea + HCO3- <=> ADP + Orthophosphate + Urea-1-carboxylate (R00774, EC 6.3.4.6). Catalysed by urea/guanidine carboxylase: KV110_37025.
  Urea-1-carboxylate <=> CO2. Urea-1-carboxylate + H2O <=> 2 CO2 + 2 Ammonia (R00005, EC 3.5.1.54). Catalysed by allophanate hydrolase: atzF (KV110_02245).
  Urea <=> HCO3-. Urea + 2 H2O <=> HCO3- + 2 Ammonia (R13420, EC 3.5.1.5). Catalysed by urease subunit alpha: KV110_20095; urease subunit beta: KV110_20090; urease subunit gamma: KV110_20085.
  HCO3- <=> CO2. HCO3- + H+ <=> CO2 + H2O (R10092, EC 4.2.1.1). Catalysed by carbonic anhydrase: KV110_02820, KV110_28145; carbonic anhydrase: KV110_20075.
  ADP-glucose <=> alpha-Maltose 1-phosphate. ADP-glucose + D-Glucose 1-phosphate <=> ADP + alpha-Maltose 1-phosphate (R11530, EC 2.4.1.342). Catalysed by alpha-maltose-1-phosphate synthase: glgA (KV110_34755).
  alpha-Maltose 1-phosphate <=> Amylose. alpha-Maltose 1-phosphate + Amylose(n) <=> Orthophosphate + Amylose(n+2) (R09994, EC 2.4.99.16). Catalysed by starch synthase (maltosyl-transferring): KV110_06960.
  Maltose <=> D-Glucose. Maltose + H2O <=> 2 D-Glucose (R00028, EC 3.2.1.20). Catalysed by alpha-glucosidase: KV110_09205.
  Tetrahydrobiopterin <=> 4a-Hydroxytetrahydrobiopterin. L-Phenylalanine + Tetrahydrobiopterin + Oxygen <=> L-Tyrosine + 4a-Hydroxytetrahydrobiopterin (R07211, EC 1.14.16.1). Catalysed by phenylalanine-4-hydroxylase: KV110_06010.
  4a-Hydroxytetrahydrobiopterin <=> Dihydrobiopterin. 4a-Hydroxytetrahydrobiopterin <=> Dihydrobiopterin + H2O (R04734, EC 4.2.1.96). Catalysed by 4a-hydroxytetrahydrobiopterin dehydratase: KV110_35000.
  Tetrahydrobiopterin <=> 7,8-Dihydrobiopterin. Tetrahydrobiopterin + NADP+ <=> 7,8-Dihydrobiopterin + NADPH + H+ (R11765, EC 1.5.1.3). Catalysed by dihydrofolate reductase: KV110_36975.
  Naringenin <=> Naringenin 7-O-beta-D-glucoside. Naringenin 7-O-beta-D-glucoside + H2O <=> Naringenin + beta-D-Glucose (R13081, EC 3.2.1.21). Catalysed by beta-glucosidase: KV110_02175; beta-glucosidase: KV110_07960, KV110_20690, KV110_40645.
  Tyramine <=> 4-Hydroxyphenylacetaldehyde. Tyramine + H2O + Oxygen <=> 4-Hydroxyphenylacetaldehyde + Ammonia + Hydrogen peroxide (R02382, EC 1.4.3.21, 1.4.3.4). Catalysed by monoamine oxidase: KV110_07500, KV110_29280; primary-amine oxidase: KV110_07985.
  1,3-Diaminopropane <=> 3-Aminopropanal. 1,3-Diaminopropane + Oxygen + H2O <=> 3-Aminopropanal + Ammonia + Hydrogen peroxide (R03139, EC 1.4.3.21). Catalysed by primary-amine oxidase: KV110_07985.
  Ectoine <=> 5-Hydroxyectoine. Ectoine + 2-Oxoglutarate + Oxygen <=> 5-Hydroxyectoine + Succinate + CO2 (R08050, EC 1.14.11.55). Catalysed by ectoine hydroxylase: thpD (KV110_25420).
  (S)-4-Hydroxymandelonitrile <=> Dhurrin. Dhurrin + H2O <=> (S)-4-Hydroxymandelonitrile + beta-D-Glucose (R10035, EC 3.2.1.21). Catalysed by beta-glucosidase: KV110_02175; beta-glucosidase: KV110_07960, KV110_20690, KV110_40645.
  Sphinganine <=> Dihydroceramide. Dihydroceramide + H2O <=> Fatty acid + Sphinganine (R06518, EC 3.5.1.23). Catalysed by neutral ceramidase: KV110_03970.
  Phytosphingosine <=> Phytoceramide. Phytoceramide + H2O <=> Fatty acid + Phytosphingosine (R06528, EC 3.5.1.23). Catalysed by neutral ceramidase: KV110_03970.
  Reduced FMN <=> FMN. Reduced FMN + NADP+ <=> FMN + NADPH + H+ (R05706, EC 1.5.1.38). Catalysed by FMN reductase: KV110_39615.
  Reduced FMN <=> Dimethylbenzimidazole. Reduced FMN + Oxygen <=> Dimethylbenzimidazole + D-Erythrose 4-phosphate + H2O (R09083, EC 1.13.11.79). Catalysed by 5,6-dimethylbenzimidazole synthase: bluB (KV110_34080).
  Reduced FMN <=> Prenylated FMNH2. Dimethylallyl phosphate + Reduced FMN <=> Prenylated FMNH2 + Orthophosphate (R11225, EC 2.5.1.129). Catalysed by flavin prenyltransferase: KV110_16480, KV110_24290.
  S-(Hydroxymethyl)glutathione <=> S-Formylglutathione. S-(Hydroxymethyl)glutathione + NAD+ <=> S-Formylglutathione + NADH + H+ (R06983, EC 1.1.1.284). Catalysed by S-(hydroxymethyl)glutathione dehydrogenase / alcohol dehydrogenase: KV110_10845.
  D-Galacturonate <=> D-Galactaro-1,5-lactone. D-Galacturonate + NAD+ <=> D-Galactaro-1,5-lactone + NADH + H+ (R10841, EC 1.1.1.203). Catalysed by uronate dehydrogenase: KV110_18430.
  dTDP-3-amino-2,3,6-trideoxy-4-keto-D-glucose <=> dTDP-3-amino-2,3,6-trideoxy-C-methyl-D-erythro-hexopyranos-4-ulose. dTDP-3-amino-2,3,6-trideoxy-4-keto-D-glucose + S-Adenosyl-L-methionine <=> dTDP-3-amino-2,3,6-trideoxy-C-methyl-D-erythro-hexopyranos-4-ulose + S-Adenosyl-L-homocysteine (R06627). Catalysed by methylation protein EvaC: KV110_35780.
  dTDP-3-amino-2,3,6-trideoxy-C-methyl-D-erythro-hexopyranos-4-ulose <=> dTDP-L-4-oxovancosamine (R06628, EC 5.1.3.-). Catalysed by 5-epimerase: KV110_35790.
  Ureidoacrylate <=> Aminoacrylate. Ureidoacrylate + H2O <=> Aminoacrylate + Carbamate (R09980, EC 3.5.1.110). Catalysed by ureidoacrylate peracid hydrolase: KV110_25815.
  Dopamine <=> 3,4-Dihydroxyphenylacetaldehyde. Dopamine + H2O + Oxygen <=> 3,4-Dihydroxyphenylacetaldehyde + Ammonia + Hydrogen peroxide (R04300, EC 1.4.3.21, 1.4.3.4). Catalysed by monoamine oxidase: KV110_07500, KV110_29280; primary-amine oxidase: KV110_07985.
  Dopamine <=> 3-Methoxytyramine. S-Adenosyl-L-methionine + Dopamine <=> S-Adenosyl-L-homocysteine + 3-Methoxytyramine (R04301, EC 2.1.1.6). Catalysed by catechol O-methyltransferase: KV110_20200.
  3-Methoxytyramine <=> 3-Methoxy-4-hydroxyphenylacetaldehyde. 3-Methoxytyramine + H2O + Oxygen <=> 3-Methoxy-4-hydroxyphenylacetaldehyde + Hydrogen peroxide + Ammonia (R04890, EC 1.4.3.4). Catalysed by monoamine oxidase: KV110_07500, KV110_29280.
  Homovanillate <=> 3,4-Dihydroxyphenylacetate. S-Adenosyl-L-methionine + 3,4-Dihydroxyphenylacetate <=> S-Adenosyl-L-homocysteine + Homovanillate (R03304, EC 2.1.1.6). Catalysed by catechol O-methyltransferase: KV110_20200.
  5-Oxoproline <=> L-Glutamate. ATP + 5-Oxoproline + 2 H2O <=> ADP + Orthophosphate + L-Glutamate (R00251, EC 3.5.2.9). Catalysed by 5-oxoprolinase (ATP-hydrolysing) subunit A: KV110_41180; 5-oxoprolinase (ATP-hydrolysing) subunit C: KV110_07525.
  Streptomycin 6-phosphate <=> Streptomycin. ATP + Streptomycin <=> ADP + Streptomycin 6-phosphate (R02225, EC 2.7.1.72). Catalysed by streptomycin 6-kinase: KV110_10290.
  Propanoate <=> Propanoyl-CoA. ATP + Propanoate + CoA <=> AMP + Diphosphate + Propanoyl-CoA (R00925, EC 6.2.1.1, 6.2.1.17). Catalysed by acetyl-CoA synthetase: acs; propionyl-CoA synthetase: KV110_04075.
  Propanoate <=> Propanoyl phosphate. ATP + Propanoate <=> ADP + Propanoyl phosphate (R01353, EC 2.7.2.1). Catalysed by acetate kinase: KV110_39115.
  D-Tagatose 6-phosphate <=> D-Tagatose 1,6-bisphosphate. D-Tagatose 6-phosphate + ATP <=> D-Tagatose 1,6-bisphosphate + ADP (R03236, EC 2.7.1.11). Catalysed by ATP-dependent phosphofructokinase / diphosphate-dependent phosphofructokinase: KV110_30885.
  myo-Inositol 4-phosphate <=> myo-Inositol. myo-Inositol 4-phosphate + H2O <=> myo-Inositol + Orthophosphate (R01186, EC 3.1.3.25). Catalysed by myo-inositol-1(or 4)-monophosphatase: KV110_12260, KV110_27595, KV110_28570.
  Glycerone <=> Glycerol. Glycerol + NAD+ <=> Glycerone + NADH + H+ (R01034, EC 1.1.1.6). Catalysed by glycerol dehydrogenase: KV110_36185.
  Agmatine <=> N-Carbamoylputrescine. Agmatine + H2O <=> N-Carbamoylputrescine + Ammonia (R01416, EC 3.5.3.12). Catalysed by agmatine deiminase: KV110_02940.
  4-Aminobutyraldehyde <=> 4-Aminobutanoate. 4-Aminobutyraldehyde + NADP+ + H2O <=> 4-Aminobutanoate + NADPH + H+ (R01986, EC 1.2.1.3). Catalysed by aldehyde dehydrogenase (NAD+): KV110_20585, KV110_40030.
  4-Aminobutyraldehyde <=> 4-Aminobutanoate. 4-Aminobutyraldehyde + NAD+ + H2O <=> 4-Aminobutanoate + NADH + H+ (R02549, EC 1.2.1.3). Catalysed by aldehyde dehydrogenase (NAD+): KV110_20585, KV110_40030.
  N-Methylputrescine <=> 1-Methylpyrrolinium. N-Methylputrescine + Oxygen + H+ <=> 1-Methylpyrrolinium + Hydrogen peroxide + Ammonia (R04027, EC 1.4.3.21). Catalysed by primary-amine oxidase: KV110_07985.
  Putrescine <=> 4-Aminobutyraldehyde. Putrescine + 2-Oxoglutarate <=> 4-Aminobutyraldehyde + L-Glutamate (R01155, EC 2.6.1.82). Catalysed by putrescine aminotransferase: KV110_22455, KV110_22825.
  Putrescine <=> 4-Aminobutyraldehyde. Putrescine + Pyruvate <=> 4-Aminobutyraldehyde + L-Alanine (R08714, EC 2.6.1.113). Catalysed by putrescine---pyruvate transaminase: KV110_17585, KV110_28850.
  L-Noradrenaline <=> 3,4-Dihydroxymandelaldehyde. L-Noradrenaline + H2O + Oxygen <=> 3,4-Dihydroxymandelaldehyde + Ammonia + Hydrogen peroxide (R02532, EC 1.4.3.4). Catalysed by monoamine oxidase: KV110_07500, KV110_29280.
  3,4-Dihydroxymandelaldehyde <=> L-Adrenaline. L-Adrenaline + H2O + Oxygen <=> 3,4-Dihydroxymandelaldehyde + Methylamine + Hydrogen peroxide (R02919, EC 1.4.3.4). Catalysed by monoamine oxidase: KV110_07500, KV110_29280.
  L-Adrenaline <=> L-Metanephrine. S-Adenosyl-L-methionine + L-Adrenaline <=> S-Adenosyl-L-homocysteine + L-Metanephrine (R02920, EC 2.1.1.6). Catalysed by catechol O-methyltransferase: KV110_20200.
  L-Metanephrine <=> 3-Methoxy-4-hydroxyphenylglycolaldehyde. L-Metanephrine + H2O + Oxygen <=> 3-Methoxy-4-hydroxyphenylglycolaldehyde + Hydrogen peroxide + Methylamine (R04894, EC 1.4.3.4). Catalysed by monoamine oxidase: KV110_07500, KV110_29280.
  3,4-Dihydroxymandelaldehyde <=> 3,4-Dihydroxyphenylethyleneglycol. 3,4-Dihydroxyphenylethyleneglycol + NAD+ <=> 3,4-Dihydroxymandelaldehyde + NADH + H+ (R04880, EC 1.1.1.1). Catalysed by S-(hydroxymethyl)glutathione dehydrogenase / alcohol dehydrogenase: KV110_10845; alcohol dehydrogenase, propanol-preferring: KV110_19610, KV110_33020.
  3,4-Dihydroxyphenylethyleneglycol <=> 3-Methoxy-4-hydroxyphenylethyleneglycol. S-Adenosyl-L-methionine + 3,4-Dihydroxyphenylethyleneglycol <=> S-Adenosyl-L-homocysteine + 3-Methoxy-4-hydroxyphenylethyleneglycol (R04881, EC 2.1.1.6). Catalysed by catechol O-methyltransferase: KV110_20200.
  3,4-Dihydroxymandelate <=> 3-Methoxy-4-hydroxymandelate. S-Adenosyl-L-methionine + 3,4-Dihydroxymandelate <=> S-Adenosyl-L-homocysteine + 3-Methoxy-4-hydroxymandelate (R04887, EC 2.1.1.6). Catalysed by catechol O-methyltransferase: KV110_20200.
  L-Noradrenaline <=> L-Normetanephrine. S-Adenosyl-L-methionine + L-Noradrenaline <=> S-Adenosyl-L-homocysteine + L-Normetanephrine (R02534, EC 2.1.1.6). Catalysed by catechol O-methyltransferase: KV110_20200.
  L-Normetanephrine <=> 3-Methoxy-4-hydroxyphenylglycolaldehyde. L-Normetanephrine + H2O + Oxygen <=> 3-Methoxy-4-hydroxyphenylglycolaldehyde + Ammonia + Hydrogen peroxide (R04893, EC 1.4.3.4). Catalysed by monoamine oxidase: KV110_07500, KV110_29280.
  Creatinine <=> Creatine. Creatinine + H2O <=> Creatine (R01884, EC 3.5.2.10). Catalysed by creatinine amidohydrolase: KV110_24320.
  Creatinine <=> N-Methylhydantoin. Creatinine + H2O <=> N-Methylhydantoin + Ammonia (R02922, EC 3.5.4.21). Catalysed by cytosine/creatinine deaminase: KV110_29600.
  L-Glutamate 5-semialdehyde <=> L-Glutamate. L-Glutamate 5-semialdehyde + NAD+ + H2O <=> L-Glutamate + NADH + H+ (R00245, EC 1.2.1.88). Catalysed by 1-pyrroline-5-carboxylate dehydrogenase: pruA.
  3'-Phosphoadenylyl sulfate <=> Adenylyl sulfate. 3'-Phosphoadenylyl sulfate + H2O <=> Adenylyl sulfate + Orthophosphate (R00508, EC 3.1.3.7). Catalysed by bifunctional oligoribonuclease and PAP phosphatase NrnA: KV110_29485.
  UDP-L-arabinose <=> UDP-L-arabinofuranose (R09009, EC 5.4.99.9). Catalysed by UDP-galactopyranose mutase: glf.
  Raffinose <=> Sucrose. Raffinose + H2O <=> D-Galactose + Sucrose (R01103, EC 3.2.1.22). Catalysed by alpha-galactosidase: KV110_16375.
  Melibiose <=> D-Glucose. Melibiose + H2O <=> D-Galactose + D-Glucose (R01101, EC 3.2.1.22). Catalysed by alpha-galactosidase: KV110_16375.
  D-Gal alpha 1->6D-Gal alpha 1->6D-Glucose <=> D-Galactose. D-Gal alpha 1->6D-Gal alpha 1->6D-Glucose + H2O <=> D-Galactose + Melibiose (R05549, EC 3.2.1.22). Catalysed by alpha-galactosidase: KV110_16375.
  Raffinose <=> Stachyose. Stachyose + H2O <=> Raffinose + D-Galactose (R03634, EC 3.2.1.22). Catalysed by alpha-galactosidase: KV110_16375.
  sn-Glycerol 3-phosphate <=> Glycerol. sn-Glycerol 3-phosphate + H2O <=> Glycerol + Orthophosphate (R00841, EC 3.1.3.21). Catalysed by glycerol-1-phosphatase: KV110_13130.
  sn-Glycerol 3-phosphate <=> Glycerone phosphate. sn-Glycerol 3-phosphate + NAD+ <=> Glycerone phosphate + NADH + H+ (R00842, EC 1.1.1.94). Catalysed by glycerol-3-phosphate dehydrogenase (NAD(P)+): KV110_30580.
  sn-Glycerol 3-phosphate <=> Glycerone phosphate. sn-Glycerol 3-phosphate + NADP+ <=> Glycerone phosphate + NADPH + H+ (R00844, EC 1.1.1.94). Catalysed by glycerol-3-phosphate dehydrogenase (NAD(P)+): KV110_30580.
  sn-Glycerol 3-phosphate <=> Glycerol. ATP + Glycerol <=> ADP + sn-Glycerol 3-phosphate (R00847, EC 2.7.1.30). Catalysed by glycerol kinase: glpK (KV110_06215), glpK (KV110_07665), glpK (KV110_07680).
  sn-Glycerol 3-phosphate <=> Glycerone phosphate. sn-Glycerol 3-phosphate + FAD <=> Glycerone phosphate + FADH2 (R00848, EC 1.1.5.3). Catalysed by glycerol-3-phosphate dehydrogenase: KV110_06220, glpD (KV110_07660), KV110_09505.
  Acylglycerone phosphate <=> O-Alkylglycerone phosphate. Acylglycerone phosphate + Long-chain alcohol <=> O-Alkylglycerone phosphate + Long-chain acid anion (R04311, EC 2.5.1.26). Catalysed by alkyldihydroxyacetonephosphate synthase: KV110_09515, KV110_39415.
  1,2-Diacyl-sn-glycerol <=> Phosphatidate. ATP + 1,2-Diacyl-sn-glycerol <=> ADP + Phosphatidate (R02240, EC 2.7.1.107). Catalysed by diacylglycerol kinase (ATP): KV110_09520.
  N-Acetyl-D-glucosamine 6-phosphate <=> D-Glucosamine 6-phosphate. N-Acetyl-D-glucosamine 6-phosphate + H2O <=> D-Glucosamine 6-phosphate + Acetate (R02059, EC 3.5.1.25). Catalysed by N-acetylglucosamine-6-phosphate deacetylase: nagA (KV110_38530).
  N-Acetyl-D-glucosamine 6-phosphate <=> N-Acetylmuramic acid 6-phosphate. (R)-Lactate + N-Acetyl-D-glucosamine 6-phosphate <=> N-Acetylmuramic acid 6-phosphate + H2O (R08555, EC 4.2.1.126). Catalysed by N-acetylmuramic acid 6-phosphate etherase: murQ (KV110_31730).
  cis-4-Hydroxy-D-proline <=> 1-Pyrroline-4-hydroxy-2-carboxylate. cis-4-Hydroxy-D-proline + Oxygen <=> 1-Pyrroline-4-hydroxy-2-carboxylate + Hydrogen peroxide (R04221, EC 1.4.3.3). Catalysed by D-amino-acid oxidase: KV110_29385.
  3-(Methylthio)propanoate <=> 1,2-Dihydroxy-5-(methylthio)pent-1-en-3-one. 1,2-Dihydroxy-5-(methylthio)pent-1-en-3-one + Oxygen <=> 3-(Methylthio)propanoate + Formate + CO (R07363, EC 1.13.11.53). Catalysed by 1,2-dihydroxy-3-keto-5-methylthiopentene dioxygenase: KV110_33795.
  1-Aminocyclopropane-1-carboxylate <=> 2-Oxobutanoate. 1-Aminocyclopropane-1-carboxylate + H2O <=> 2-Oxobutanoate + Ammonia (R00997, EC 3.5.99.7). Catalysed by 1-aminocyclopropane-1-carboxylate deaminase: KV110_13480.
  Lactosylceramide <=> Globotriaosylceramide. H2O + Globotriaosylceramide <=> D-Galactose + Lactosylceramide (R05961, EC 3.2.1.22). Catalysed by alpha-galactosidase: KV110_16375.
  Globotriaosylceramide <=> Globoside. H2O + Globoside <=> N-Acetyl-D-galactosamine + Globotriaosylceramide (R05963, EC 3.2.1.52). Catalysed by hexosaminidase: KV110_13800, KV110_25145.
  GM3 <=> GM2. GM2 + H2O <=> GM3 + N-Acetyl-D-galactosamine (R06004, EC 3.2.1.52). Catalysed by hexosaminidase: KV110_13800, KV110_25145.
  Ethanolamine <=> Acetaldehyde. Ethanolamine <=> Acetaldehyde + Ammonia (R00749, EC 4.3.1.7). Catalysed by ethanolamine ammonia-lyase large subunit: KV110_28590; ethanolamine ammonia-lyase small subunit: eutC (KV110_28585).
  CDP-diacylglycerol <=> Phosphatidylglycerophosphate. CDP-diacylglycerol + sn-Glycerol 3-phosphate <=> CMP + Phosphatidylglycerophosphate (R01801, EC 2.7.8.5). Catalysed by CDP-diacylglycerol---glycerol-3-phosphate 3-phosphatidyltransferase: pgsA (KV110_29165).
  CDP-diacylglycerol + Phosphatidylglycerol <=> Cardiolipin. Phosphatidylglycerol + CDP-diacylglycerol <=> Cardiolipin + CMP (R02030, EC 2.7.8.41). Catalysed by cardiolipin synthase (CMP-forming): KV110_19840.
  D-Glucose 6-phosphate <=> D-Glucose. ATP + D-Glucose <=> ADP + D-Glucose 6-phosphate (R00299, EC 2.7.1.2). Catalysed by glucokinase: KV110_11455, KV110_17275, KV110_38125, KV110_38525.
  D-Glucose 6-phosphate <=> D-Fructose 6-phosphate (R00771, EC 5.3.1.9). Catalysed by glucose-6-phosphate isomerase: pgi.
  D-Glucose 6-phosphate <=> 1D-myo-Inositol 3-phosphate (R07324, EC 5.5.1.4). Catalysed by myo-inositol-1-phosphate synthase: KV110_40460.
  D-Ornithine <=> 5-Amino-2-oxopentanoic acid. D-Ornithine + H2O + Oxygen <=> 5-Amino-2-oxopentanoic acid + Ammonia + Hydrogen peroxide (R02457, EC 1.4.3.3). Catalysed by D-amino-acid oxidase: KV110_29385.
  Lactosylceramide sulfate <=> Gangliotriaosylceramide-II3 sulfate. Gangliotriaosylceramide-II3 sulfate + H2O <=> Lactosylceramide sulfate + N-Acetyl-D-galactosamine (R12963, EC 3.2.1.52). Catalysed by hexosaminidase: KV110_13800, KV110_25145.
  Glutathione <=> Cys-Gly. Glutathione + H2O <=> Cys-Gly + L-Glutamate (R00494, EC 3.4.19.13). Catalysed by gamma-glutamyltranspeptidase / glutathione hydrolase: KV110_12780, KV110_27365, KV110_31670.
  Cys-Gly <=> Glycine + L-Cysteine. Cys-Gly + H2O <=> L-Cysteine + Glycine (R00899, EC 3.4.11.1, 3.4.11.2). Catalysed by leucyl aminopeptidase: KV110_11310; aminopeptidase N: pepN (KV110_09235).
  Glutathione <=> (5-L-Glutamyl)-L-amino acid. Glutathione + L-Amino acid <=> Cys-Gly + (5-L-Glutamyl)-L-amino acid (R01262, EC 2.3.2.2). Catalysed by gamma-glutamyltranspeptidase / glutathione hydrolase: KV110_12780, KV110_27365, KV110_31670.
  R-S-Glutathione <=> R-S-Cysteinylglycine. R-S-Glutathione + H2O <=> R-S-Cysteinylglycine + L-Glutamate (R03916, EC 2.3.2.2). Catalysed by gamma-glutamyltranspeptidase / glutathione hydrolase: KV110_12780, KV110_27365, KV110_31670.
  R-S-Cysteinylglycine <=> S-Substituted L-cysteine. R-S-Cysteinylglycine + H2O <=> S-Substituted L-cysteine + Glycine (R04951, EC 3.4.11.1, 3.4.11.2). Catalysed by leucyl aminopeptidase: KV110_11310; aminopeptidase N: pepN.
  Glutathione disulfide <=> Glutathione. Hydrogen peroxide + 2 Glutathione <=> Glutathione disulfide + 2 H2O (R00274, EC 1.11.1.9). Catalysed by glutathione peroxidase: KV110_20630.
  L-Fucose <=> L-Fucono-1,5-lactone. L-Fucose + NAD+ <=> L-Fucono-1,5-lactone + NADH + H+ (R08926, EC 1.1.1.122). Catalysed by D-threo-aldose 1-dehydrogenase: KV110_19540.
  L-Fucono-1,5-lactone <=> L-Fuconate. L-Fucono-1,5-lactone + H2O <=> L-Fuconate (R10689, EC 3.1.1.120). Catalysed by L-fucono-1,5-lactonase: KV110_19550.
  Nitroalkane <=> Nitrite. Ethylnitronate + Oxygen + Reduced FMN <=> Acetaldehyde + Nitrite + FMN + H2O (R00025, EC 1.13.12.16). Catalysed by nitronate monooxygenase: KV110_04300, KV110_15100.
  Peptide <=> L-Proline. Peptide + H2O <=> L-Proline + Peptide (R00135, EC 3.4.11.5). Catalysed by proline iminopeptidase: pip (KV110_11135), KV110_14880, KV110_14955, KV110_19965.
  (R)-Malate <=> Pyruvate. (R)-Malate + NAD+ <=> Pyruvate + CO2 + NADH + H+ (R00215, EC 1.1.1.83). Catalysed by tartrate dehydrogenase/decarboxylase / D-malate dehydrogenase: KV110_18275.
  4-Hydroxy-2-oxoglutarate <=> Glyoxylate. 4-Hydroxy-2-oxoglutarate <=> Pyruvate + Glyoxylate (R00470, EC 4.1.3.42). Catalysed by 2-dehydro-3-deoxyphosphogluconate aldolase / (4S)-4-hydroxy-2-oxoglutarate aldolase: KV110_12835.
  L-Asparagine <=> L-Aspartate. L-Asparagine + H2O <=> L-Aspartate + Ammonia (R00485, EC 3.5.1.1). Catalysed by L-asparaginase: KV110_01705.
  Formamide <=> Ammonia. Formamide + H2O <=> Formate + Ammonia (R00524, EC 3.5.1.49). Catalysed by formamidase: KV110_34380.
  Nitrile <=> Ammonia. Nitrile + 2 H2O <=> Carboxylate + Ammonia (R00540, EC 3.5.5.1). Catalysed by nitrilase: KV110_32190.
  L-Asparagine <=> L-Aspartate. ATP + L-Aspartate + L-Glutamine + H2O <=> AMP + Diphosphate + L-Asparagine + L-Glutamate (R00578, EC 6.3.5.4). Catalysed by asparagine synthase (glutamine-hydrolysing): asnB (KV110_11380), asnB (KV110_22070), KV110_23440, asnB (KV110_37070).
  ITP <=> IMP. ITP + H2O <=> IMP + Diphosphate (R00720, EC 3.6.1.66). Catalysed by XTP/dITP diphosphohydrolase: rdgB; nucleoside triphosphate diphosphatase: KV110_36190.
  ITP <=> IDP. ATP + IDP <=> ADP + ITP (R00722, EC 2.7.4.6). Catalysed by nucleoside-diphosphate kinase: ndk.
  Ethanol <=> Acetaldehyde. Ethanol + NADP+ <=> Acetaldehyde + NADPH + H+ (R00746, EC 1.1.1.2). Catalysed by alcohol dehydrogenase (NADP+): KV110_28150, KV110_38315.
  Ethanol <=> Acetaldehyde. Ethanol + NAD+ <=> Acetaldehyde + NADH + H+ (R00754, EC 1.1.1.1). Catalysed by S-(hydroxymethyl)glutathione dehydrogenase / alcohol dehydrogenase: KV110_10845; alcohol dehydrogenase, propanol-preferring: KV110_19610, KV110_33020.
  Mannitol <=> D-Fructose. Mannitol + NAD+ <=> D-Fructose + NADH + H+ (R00868, EC 1.1.1.67). Catalysed by mannitol 2-dehydrogenase: KV110_13235.
  Dolichyl phosphate D-mannose <=> GDP-mannose + Dolichyl phosphate. GDP-mannose + Dolichyl phosphate <=> GDP + Dolichyl phosphate D-mannose (R01009, EC 2.4.1.83). Catalysed by dolichol-phosphate mannosyltransferase: KV110_03785.
  D-Ribose <=> D-Ribose 5-phosphate. ATP + D-Ribose <=> ADP + D-Ribose 5-phosphate (R01051, EC 2.7.1.15). Catalysed by ribokinase: KV110_09780, KV110_21805, KV110_21820.
  Histamine <=> L-Histidine. L-Histidine <=> Histamine + CO2 (R01167, EC 4.1.1.22). Catalysed by histidine decarboxylase: KV110_17230.
  Butanal <=> Butanoyl-CoA. Butanal + CoA + NAD+ <=> Butanoyl-CoA + NADH + H+ (R01172, EC 1.2.1.10). Catalysed by acetaldehyde dehydrogenase: KV110_03005.
